One subsystem of RA11 (SystemsBioinformatics/pub-data), a genome-scale metabolic model of Pseudomonas putida KT2440: 4 reactions and 5 genes.

- 2-hydroxy-4-oxobutane-1,2,4-tricarboxylate <=> oxaloacetate + pyruvate in the system. 4-carboxy-4-hydroxy-2-oxoadipate aldolase;4-oxalocitramalate aldolase (EC 4.1.3.17), encoded by PP_2514.
- 2-hydroxy-4-oxobutane-1,2,4-tricarboxylate <=> (1E,3E)-4-hydroxybuta-1,3-diene-1,2,4-tricarboxylate + H2O in the system. 4-oxalmesaconate hydratase;4-carboxy-2-hydroxymuconate hydratase;4-oxalomesaconate hydratase (EC 4.2.1.83), encoded by PP_2515.
- (1E)-4-oxobut-1-ene-1,2,4-tricarboxylate <=> (1E,3E)-4-hydroxybuta-1,3-diene-1,2,4-tricarboxylate in the system. 4-oxalomesaconate tautomerase (EC 5.3.2.8), encoded by PP_2055 or PP_2513.
- 2-pyrone-4,6-dicarboxylate + H2O => (1E)-4-oxobut-1-ene-1,2,4-tricarboxylate + H+ in the system. 2-pyrone-4,6-dicarboxylate hydrolase (EC 3.1.1.57), encoded by PP_1699.

Subsystem: methylgallate degradation